Transport, Golgi apparatus in Homo sapiens
Subsystem of Recon4_OVCA (SysBioChalmers/EnzymeConstrained_humanModels), a genome-scale metabolic model of Homo sapiens. It holds 24 reactions and 20 genes.

reaction | equation | compartment | EC | gene rule | PMID
HMR_0731 | ceramide pool [cytosol] => ceramide pool [Golgi apparatus] | several | - | - | -
HMR_0734 | PC-LD pool [cytosol] <=> PC-LD pool [Golgi apparatus] | several | - | - | -
HMR_0918 | UDP-galactose [cytosol] + UMP [Golgi apparatus] <=> UDP-galactose [Golgi apparatus] + UMP [cytosol] | several | - | SLC35A3 or SLC35D2 or SLC35B4 | -
HMR_4125 | UDP-xylose [cytosol] + UMP [Golgi apparatus] <=> UDP-xylose [Golgi apparatus] + UMP [cytosol] | several | - | SLC35B4 | -
HMR_7433 | UDP-N-acetyl-D-galactosamine [cytosol] + UMP [Golgi apparatus] <=> UDP-N-acetyl-D-galactosamine [Golgi apparatus] + UMP [cytosol] | several | - | SLC35A2 | -
HMR_7434 | UDP-N-acetylglucosamine [cytosol] + UMP [Golgi apparatus] <=> UDP-N-acetylglucosamine [Golgi apparatus] + UMP [cytosol] | several | - | SLC35D2 | -
HMR_4892 | H2O [cytosol] <=> H2O [Golgi apparatus] | several | - | - | -
HMR_7201 | Xyl-L-Ser-[protein] [endoplasmic reticulum] => Xyl-L-Ser-[protein] [Golgi apparatus] | several | - | - | -
HMR_7675 | glucose [cytosol] <=> glucose [Golgi apparatus] | several | - | SLC2A1 | -
HMR_7693 | CMP [Golgi apparatus] + CMP-N-acetylneuraminate [cytosol] <=> CMP [cytosol] + CMP-N-acetylneuraminate [Golgi apparatus] | several | - | SLC35A1 | -
HMR_7694 | H+ [cytosol] + K+ [Golgi apparatus] <=> H+ [Golgi apparatus] + K+ [cytosol] | several | - | SLC9A7 or SLC9A8 | -
HMR_7695 | H+ [cytosol] + Na+ [Golgi apparatus] <=> H+ [Golgi apparatus] + Na+ [cytosol] | several | - | SLC9A7 or SLC9A8 | -
HMR_7733 | GDP-L-fucose [cytosol] + GMP [Golgi apparatus] <=> GDP-L-fucose [Golgi apparatus] + GMP [cytosol] | several | - | SLC35C1 | -
HMR_7740 | PAPS [cytosol] <=> PAPS [Golgi apparatus] | several | - | SLC35B2 | -
HMR_7743 | GDP [cytosol] + H+ [cytosol] <=> GDP [Golgi apparatus] + H+ [Golgi apparatus] | several | - | KPNA6 or XPO7 or XPO6 | -
HMR 8084 | cGMP [cytosol] <=> cGMP [Golgi apparatus] | several | - | - | -
HMR 8086 | cAMP [cytosol] <=> cAMP [Golgi apparatus] | several | - | - | -
HMR_8146 | glucosylceramide pool [cytosol] <=> glucosylceramide pool [Golgi apparatus] | several | - | CERT1 | -
HMR_8199 | alpha-GalNAc-globoside [cytosol] <=> alpha-GalNAc-globoside [Golgi apparatus] | several | - | - | -
HMR_8207 | sulfatide galactocerebroside [cytosol] <=> sulfatide galactocerebroside [Golgi apparatus] | several | - | - | -
HMR_8213 | digalactosylceramidesulfate [cytosol] <=> digalactosylceramidesulfate [Golgi apparatus] | several | - | - | -
HMR_8496 | acetate [cytosol] <=> acetate [Golgi apparatus] | several | - | SLC16A12 or SLC16A9 or SLC16A13 | -
HMR 1916 | cholesterol [cytosol] <=> cholesterol [Golgi apparatus] | several | - | HDLBP or NPC1 | -
HMR_8661 | ATP [cytosol] + cholesterol [Golgi apparatus] + H2O [cytosol] => ADP [cytosol] + cholesterol [cytosol] + Pi [cytosol] | several | - | ABCA1 | -